AGORA2 Oscillibacter sp KLE 1728, a genome-scale metabolic model of Oscillibacter sp KLE 1728: subsystems with one or two reactions
Reactions are grouped by the subsystem they have in other AGORA2 strains.

1. 3-Hydroxypropionyl-CoA hydro-lyase
   3-hydroxypropanoyl-CoA(4-) ⇌ Water + acryloyl-CoA(4-)  (cytoplasm)
   Genes: HMPREF1545_RS04325 or HMPREF1545_RS09565
Subsystem: Carbon fixation pathways in prokaryotes

1. 4-Nitrophenyl phosphate phosphohydrolase, EC 3.1.3.1, 3.1.3.2, 3.1.3.41
   4-nitrophenyl phosphate(2-) + Water → proton + hydrogenphosphate + 4-Hydroxynitrobenzene, p-Nitrophenol  (cytoplasm)
   Genes: HMPREF1545_RS19115
Subsystem: Aminobenzoate degradation

1. Acetyl Coenzyme A C-Acetyltransferase, EC 2.3.1.9
   2 Acetyl-CoA ⇌ Acetoacetyl-CoA + Coenzyme A  (cytoplasm)
   Genes: HMPREF1545_RS17080 or HMPREF1545_RS17080
Subsystem: Tryptophan metabolism

1. 2 aminoethylphosphonate pyruvate transaminase, EC 2.6.1.37
   (2-Aminoethyl)phosphonate + Pyruvate → L-alanine + Phosphonoacetaldehyde  (cytoplasm)
   Genes: HMPREF1545_RS03100
Subsystem: Phosphonate and phosphinate metabolism

1. Alanyl Aminopeptidase (Cys-Gly), EC 3.4.11.1, 3.4.11.2, 3.4.11.23, 3.4.13.-, 3.4.13.18
   L-cysteinylglycine + Water → L-cysteine + Glycine  (cytoplasm)
   Genes: HMPREF1545_RS09590 or HMPREF1545_RS09860 or HMPREF1545_RS14200 or HMPREF1545_RS03675 or HMPREF1545_RS11625
2. Gamma-glutamyltransferase, EC 2.3.2.2
   L-cysteinylglycine + L-glutamate → Reduced glutathione + Water  (cytoplasm)
Subsystem: Glutathione metabolism

1. L-arabinose isomerase, EC 5.3.1.4
   L-arabinose ⇌ L-Ribulose  (cytoplasm)
   Genes: HMPREF1545_RS04675
2. L-ribulose-phosphate 4-epimerase, EC 5.1.3.4
   L-Ribulose 5-phosphate ⇌ D-xylulose 5-phosphate(2-)  (cytoplasm)
   Genes: HMPREF1545_RS04680
Subsystem: Pentose and glucuronate interconversions

1. biotin-carboxyl-carrier-protein:carbon-dioxide ligase (ADP-forming)
   Holocarboxylase (biotin covalent bound to Lys residue of apoC) + ATP + Bicarbonate → ADP + Carboxybiotin-carboxyl-carrier protein + proton + hydrogenphosphate  (cytoplasm)
   Genes: HMPREF1545_RS17325 and HMPREF1545_RS17330 and unknown genes
Subsystem: Biotin metabolism

1. 4-carboxymuconolactone decarboxylase, EC 4.1.1.44
   2-Carboxy-2,5-dihydro-5-oxofuran-2-acetate + proton → 5-Oxo-4,5-dihydrofuran-2-acetate + Carbon dioxide  (cytoplasm)
   Genes: HMPREF1545_RS08250 or HMPREF1545_RS12710
Subsystem: Benzoate degradation

1. Coproporphyrinogen Oxidase (O2 Required), EC 1.3.3.3
   Coproporphyrinogen III + 2 proton + O2 → 2 Carbon dioxide + 2 Water + Protoporphyrinogen IX  (cytoplasm)
   Genes: HMPREF1545_RS01115
2. Uroporphyrinogen-Iii Synthase, EC 4.2.1.75
   Hydroxymethylbilane → Water + Uroporphyrinogen III  (cytoplasm)
   Genes: HMPREF1545_RS18215 or HMPREF1545_RS06080
Subsystem: Heme synthesis

1. Ferredoxin--nitrite reductase, irreversible
   6 Reduced ferredoxin + 4 proton + 2 Nitrite → 6 Oxidized ferredoxin + 4 Water + 2 Ammonium  (cytoplasm)
Subsystem: Nitrogen metabolism

1. UTP-Glucose-1-Phosphate Uridylyltransferase, EC 2.7.7.9
   D-Glucose 1-phosphate + proton + UTP ⇌ Diphosphate + UDPglucose  (cytoplasm)
Subsystem: Galactose metabolism

1. glycogen synthase (ADPGlc), EC 2.4.1.21
   ADP alpha-D-glucoside(2-) → ADP + Glycogen + proton  (cytoplasm)
   Genes: HMPREF1545_RS18115
2. glycogen phosphorylase
   Glycogen + hydrogenphosphate → D-Glucose 1-phosphate  (cytoplasm)
   Genes: HMPREF1545_RS03395
Subsystem: Starch and sucrose metabolism

1. Glutamyl-tRNA synthetase, EC 6.1.1.17
   ATP + L-glutamate + tRNA (Glu) → AMP + L-Glutamyl-tRNA(Glu) + Diphosphate  (cytoplasm)
   Genes: HMPREF1545_RS17510
Subsystem: tRNA Charging

1. phosphonoacetaldehyde hydrolase, EC 3.11.1.1
   Water + Phosphonoacetaldehyde → Acetaldehyde + hydrogenphosphate  (cytoplasm)
   Genes: HMPREF1545_RS03095
Subsystem: Aminophosphonate metabolism

1. Inorganic Diphosphatase, EC 3.6.1.1
   Water + Diphosphate → proton + 2 hydrogenphosphate  (cytoplasm)
   Genes: HMPREF1545_RS03685
Subsystem: Oxidative phosphorylation

1. RE1944, EC 2.3.1.65
   ATP + Lipoate ⇌ lipoyl-AMP(1-) + Diphosphate  (cytoplasm)
   Genes: HMPREF1545_RS10115
Subsystem: Lipoate metabolism

1. Selenophosphate Synthase, EC 2.7.9.3
   ATP + Water + Selenide → AMP + hydrogenphosphate + Selenophosphate  (cytoplasm)
   Genes: HMPREF1545_RS10725
Subsystem: Selenoamino acid metabolism

1. Acetyl-CoA:acetoacetyl-CoA transferase, alpha subunit (EC 2.8.3.8), EC 2.8.3.-
   Naphthyl-2-methyl-succinic acid + Succinyl-CoA ⇌ Naphthyl-2-methyl-succinyl-CoA + Succinate  (cytoplasm)
   Genes: unknown gene and (HMPREF1545_RS07010 or HMPREF1545_RS12970)
Subsystem: Naphthalene degradation

1. Superoxide Dismutase, EC 1.15.1.1
   2 proton + 2 superoxide → Hydrogen peroxide + O2  (cytoplasm)
   Genes: HMPREF1545_RS04510
2. hydrogen peroxide reductase (thioredoxin), EC 1.11.1.7
   Hydrogen peroxide + Reduced thioredoxin → 2 Water + Oxidized thioredoxin  (cytoplasm)
   Genes: HMPREF1545_RS15535 or HMPREF1545_RS01485
Subsystem: ROS detoxification

1. Peptide-methionine thioredoxin-disulfide S-oxidoreductase
   Water + Peptide-L-methionine + Oxidized thioredoxin ⇌ Peptide-L-methionine (R)-S-oxide + Reduced thioredoxin  (cytoplasm)
   Genes: HMPREF1545_RS01035
Subsystem: Others

1. Thioredoxin reductase (EC 1.8.1.9)
   proton + Nicotinamide adenine dinucleotide phosphate - reduced + Oxidized thioredoxin ⇌ Nicotinamide adenine dinucleotide phosphate + Reduced thioredoxin  (cytoplasm)
   Genes: HMPREF1545_RS01490 or HMPREF1545_RS15540 or HMPREF1545_RS08585
Subsystem: Sulfur metabolism